gapfilled_cpd00087_c0 (C-CoMP-STC/GEM-mit1002): Exchange and demand reactions
Organism: an organism or community that the file does not name
1299 reactions.

Boundary reactions, extracellular, both ways: H+; Fumarate; Succinate; Pb; PPi; L-Proline; Na+; Cd2+; Cbl; Inosine; L-Glutamate; Cytidine; Ca2+; Cu2+; Thymidine; (R)-3-Hydroxybutanoate; NH3; Ni2+; K+; Glycerol; Phosphate; Deoxyadenosine; Uridine; Palmitate; D-Glucose; Deoxycytidine; Carnitine; Xylose; L-Aspartate; L-Alanine; XAN; Allantoin; Heme; D-Alanine; Galactose; Cytosine; Glycine; Thiamin; Acetoacetate; Butyrate; L-Lactate; Zn2+; Sulfate; BET; Myristic acid; Mn2+; Guanosine; Hg2+; Vitamin B12; Choline; Uracil; ocdca; Adenine; Calomide; H2O; Mg; fe3; O2; Methanol; CO2; Enterobactin; Fe-enterochlin.

Boundary reactions, cytosol, leaves the system: S-Adenosyl-4-methylthio-2-oxobutanoate; Biomass; glycogen(n-1); 5'-Deoxyadenosine; p-Cresol; ABEE; 2-Amino-4-hydroxy-6-hydroxymethyl-7-8-dihydropteridinediphosphate; PPi; H+; Dihydropteroate; ATP; Glycine; gamma-Glutamylcysteine; ADP; Phosphate; GSH; Lipoamide; 2-Methyl-1-hydroxypropyl-TPP; TPP; S-(2-Methylpropionyl)-dihydrolipoamide; IMP; PRPP; HYXN; Acetyl-CoA; L-Serine; CoA; O-Acetyl-L-serine; CMP; CDP; Fumarate; UDP-N-acetylglucosamine; Undecaprenyl-diphospho-N-acetylmuramoyl-L-alanyl-D-glutamyl-meso-2-6-diaminopimeloyl-D-alanyl-D-alanine; UDP; Undecaprenyl-diphospho-N-acetylmuramoyl--N-acetylglucosamine-L-ala-D-glu-meso-2-6-diaminopimeloyl-D-ala-D-ala; H2O; Isochorismate; Pyruvate; 2,3-Dihydroxy-2,3-dihydrobenzoate; fa6; AMP; fa6coa; L-Glutamate; L-Cysteine; dCDP; dCTP; Oxaloacetate; CO2; Phosphoenolpyruvate; 2-Hydroxyethyl-ThPP; S-Acetyldihydrolipoamide; Maltose; D-Glucose; dTDP-4-oxo-6-deoxy-D-glucose; dTDP-4-oxo-L-rhamnose; Myristoyl-ACP; Myristoyl-CoA; ACP; 2'-Deoxy-5-hydroxymethylcytidine-5'-diphosphate; 2'-Deoxy-5-hydroxymethylcytidine-5'-triphosphate; DNA replication; H2; Ubiquinone-8; Ubiquinol-8; 1-deoxy-D-xylulose5-phosphate; 3-Amino-2-oxopropyl phosphate; Pyridoxine phosphate; Oxalosuccinate; 2-Oxoglutarate; (S)-3-Hydroxyisobutyryl-CoA; 3-Hydroxyisobutyrate; CDP-1,2-diisohexadecanoylglycerol; Diisohexadecanoylphosphatidylserine; N2-Succinyl-L-ornithine; N-Succinyl-L-glutamate 5-semialdehyde; NAD; Betaine aldehyde; NADH; BET; Diisohexadecanoylphosphatidylglycerophosphate; Diisohexadecanoylphosphatidylglycerol; gly-asp-L; L-Aspartate; GTP; Sulfate; GDP; APS; dCMP; Adenylosuccinate; Cytidine; CTP; 4-phosphopantothenate; (R)-4'-Phosphopantothenoyl-L-cysteine; UDP-glucose; UDPglucuronate; L-Glutamyl 5-phosphate; O2; Catechol; 2-Hydroxymuconic semialdehyde; 10-Formyltetrahydrofolate; 10-Formyl-THF-L-glutamate; N-Acetyl-L-glutamate; Deoxycytidine; Succinate; D-fructose-6-phosphate; D-fructose-1,6-bisphosphate; 1-Acyl-sn-glycero-3-phosphoethanolamine hexadec-9-enoyl; Glycerophosphoethanolamine; hexadecenoate; 3-Oxopropanoate; Pb; L-histidinol-phosphate; imidazole acetol-phosphate; UroporphyrinogenI; CoproporphyrinogenI; Dihydroneopterin; Glycolaldehyde; 6-hydroxymethyl dihydropterin; NH3; H2O2; 7,8-Dihydroneopterin 3'-triphosphate; Dihydroneopterin phosphate; AICAR; 5-Amino-4-imidazolecarboxyamide; Glycerol-3-phosphate; CDP-1,2-diisopentadecanoylglycerol; Diisopentadecanoylphosphatidylglycerophosphate; FADH2; FAD; fa4coa; 1-anteisopentadecanoyl-sn-glycerol 3-phosphate; 1-tetradecanoyl-sn-glycerol 3-phosphate; 1,2-ditetradecanoyl-sn-glycerol 3-phosphate; 1,2-diisohexadecanoyl-sn-glycerol 3-phosphate; 2,3-Dihydroxy-isovalerate; 3-Methyl-2-oxobutanoate; (R)-3-Hydroxyoctanoyl-[acyl-carrier protein]; (2E)-Octenoyl-[acp]; fa11coa; 1-isoheptadecanoyl-sn-glycerol 3-phosphate; D-Ribulose5-phosphate; Formate; 3-4-dihydroxy-2-butanone4-phosphate; 12-methyl-3-hydroxy-tetra-decanoyl-ACP; 12-methyl-trans-tetra-dec-2-enoyl-ACP; Glycerone-phosphate; 2-Phenylacetamide; PACT; LACT; Galactose; Quinolinate.

Boundary reactions, cytosol, leaves the system: Iminoaspartate; S-(Hydroxymethyl)glutathione; S-Formylglutathione; 5-Methylthioadenosine; Adenine; 5-Methylthio-D-ribose; CDP-1,2-diisotetradecanoylglycerol; Diisotetradecanoylphosphatidylserine; D-Arabinose5-phosphate; Bis(5'-adenosyl) pentaphosphate; 8-methyl-3-hydroxy-decanoyl-ACP; 8-methyl-trans-dec-2-enoyl-ACP; D-Erythrose4-phosphate; 4-Phosphoerythronate; two disacharide linked murein units, tetrapeptide corsslinked tetrapeptide (A2pm->D-ala) (middle of chain); two linked disacharide tetrapeptide murein units (uncrosslinked, middle of chain); 3-Oxo-2-methylpropanoate; Propionyl-CoA; Orotidylic acid; UMP; 4-Methyl-5--2-phosphoethyl-thiazole; 4-Amino-2-methyl-5-diphosphomethylpyrimidine; Thiamine phosphate; 2-dodecanoyl-sn-glycerol 3-phosphate; ddca; NADP; 5-Methyltetrahydrofolate; NADPH; 5-10-Methylenetetrahydrofolate; S-Adenosyl-homocysteine; 5-Methyltetrahydropteroyltri-L-glutamate; S-Adenosyl-L-methionine; Tetrahydropteroyltri-L-glutamate; dATP; Uridine; dADP; 1,2-Diacyl-sn-glycerol ditetradec-7-enoyl; 1,2-ditetradec-7-enoyl-sn-glycerol 3-phosphate; XAN; XTP; XMP; 1,2-Dianteisoheptadecanoyl-sn-glycerol; 1,2-dianteisoheptadecanoyl-sn-glycerol 3-phosphate; Octodecanoyl-ACP; strcoa; Indoleglycerol phosphate; Glyceraldehyde3-phosphate; indol; 1-dodecanoyl-sn-glycerol 3-phosphate; Maltopentaose; Glucose-1-phosphate; Maltotetraose; Lipid A disaccharide; Lipid IV(A); UDP-MurNAc; L-alanine-D-glutamate-meso-2,6-diaminoheptanedioate-D-alanine; UDP-N-acetylmuramoyl-L-alanyl-D-gamma-glutamyl-meso-2,6-diaminopimelate-D-alanine; 3-Deoxy-D-manno-octulosonate8-phosphate; Gly-Phe; L-Phenylalanine; 4-Phospho-L-aspartate; L-Proline; Na+; CDP-1,2-ditetradec-7-enoylglycerol; 3-Hydroxy-L-kynurenine; L-Alanine; 3-Hydroxyanthranilate; Pyridoxamine phosphate; Pyridoxal phosphate; 2-octadec-11-enoyl-sn-glycerol 3-phosphate; octadecenoate; cAMP; Butyryl-ACP; Malonyl-acyl-carrierprotein-; 3-Oxohexanoyl-[acp]; L-Histidine; Urocanate; Hexanoyl-CoA; 3-Oxooctanoyl-CoA; 5-methyl-3-hydroxy-hexanoyl-ACP; 5-methyl-trans-hex-2-enoyl-ACP; Cd2+; H2S2O3; trdrd; Acetate; Sulfite; trdox; L-Glutamine; L-Asparagine; 2-Methylbutyryl-CoA; Tiglyl-CoA; CDP-1,2-ditetradecanoylglycerol; phosphatidylserine ditetradecanoyl; 3-Carboxy-1-hydroxypropyl-ThPP; S-Succinyldihydrolipoamide; Hexadecenoyl-ACP; Cbl; CDP-1,2-dihexadec-9-enoylglycerol; phosphatidylserine dihexadec-9-enoyl; Glycerophosphoglycerol; Glycerol; 2-Isopropylmalate; H2CO3; Holo-[carboxylase]; Carboxybiotin-carboxyl-carrier protein; H2S; Shikimate; 3-phosphoshikimate; Nicotinate ribonucleotide; Nicotinate D-ribonucleoside; Prephenate; p-hydroxyphenylpyruvate; D-Mannose1-phosphate; GDP-mannose; 3-phosphoadenylylsulfate; Octanoyl-CoA; (2E)-Octenoyl-CoA; 3MOP; 2-Methyl-1-hydroxybutyl-TPP; LL-2,6-Diaminopimelate; meso-2,6-Diaminopimelate; Guanosine 3',5'-bis(diphosphate); L-alanylglycine; Nitrite; Menaquinone 8; Menaquinol 8; Inosine; Porphobilinogen; Hydroxymethylbilane; Acetylphosphate; Hexanoyl-ACP; 3-oxooctanoyl-acp; phosphatidylethanolamine ditetradecanoyl; 2-Acyl-sn-glycero-3-phosphoethanolamine dodecanoyl; Dephospho-CoA; 2-Deoxy-D-gluconate; 3-Dehydro-2-deoxy-D-gluconate; ITP; Phosphoribosyl-ATP; 7-methyl-3-hydroxy-octanoyl-ACP; 7-methyl-trans-oct-2-enoyl-ACP; 2-Demethylmenaquinone 8; 2-Demethylmenaquinol 8; 1,3-Bisphospho-D-glycerate; Inositol 1-phosphate; L-Inositol; S-Dihydroorotate; Orotate; 5-Dehydro-4-deoxy-D-glucuronate; 2,5-Diketo-3-deoxy-D-gluconate.

Boundary reactions, cytosol, leaves the system: UroporphyrinogenIII; phosphatidylserine dioctadecanoyl; phosphatidylethanolamine dioctadecanoyl; (S)-3-Hydroxybutyryl-CoA; Acetoacetyl-CoA; Undecaprenylphosphate; UDPMurAc(oyl-L-Ala-D-gamma-Glu-L-Lys-D-Ala-D-Ala); MurAc(oyl-L-Ala-D-gamma-Glu-L-Lys-D-Ala-D-Ala)-diphospho- undecaprenol; Ca2+; DAHP; 5-Dehydroquinate; ADPglucose; Dodecanoyl-ACP; (2E)-Dodecenoyl-[acp]; Cu2+; Cob(I)yrinate diamide; Triphosphate; Adenosyl cobyrinate diamide; Tetrahydrofolate; L-Argininosuccinate; L-Arginine; Lauroyl-CoA; L-Histidinol; 1-octadec-11-enoyl-sn-glycerol 3-phosphate; Homogentisate; 4-Maleylacetoacetate; CDP-1,2-dianteisopentadecanoylglycerol; Dianteisopentadecanoylphosphatidylserine; (2E)-Dodecenoyl-CoA; GMP; Guanosine; dTDPglucose; Riboflavin; Reduced riboflavin; L-2-Lysophosphatidylethanolamine; UTP; Acetaldehyde; 2-C-methyl-D-erythritol4-phosphate; N-Acetyl-L-aspartate; Selenomethionine; Se-Adenosylselenomethionine; (R)-3-Hydroxybutanoyl-[acyl-carrier protein]; But-2-enoyl-[acyl-carrier protein]; 2,5-Diamino-6-(5'-triphosphoryl-3',4'-trihydroxy-2'-oxopentyl)- amino-4-oxopyrimidine; 4-(Phosphonooxy)-threonine; 2-Amino-3-oxo-4-phosphonooxybutyrate; Thymidine; TTP; dTDP; 2-methyl-3-hydroxy-butyryl-CoA; 2-Methylacetoacetyl-CoA; Chorismate; Anthranilate; Palmitoyllipoteichoic acid (n=24), linked, unsubstituted; Palmitoyllipoteichoic acid (n=24), linked, N-acetyl-D-glucosamine; gly-pro-L; dGTP; dGDP; Phosphatidylglycerophosphate dihexadec-9-enoyl; Phosphatidylglycerol dihexadec-9-enoyl; dGMP; Deoxyguanosine; fa4; Acetoacetyl-ACP; 2-Acyl-sn-glycero-3-phosphoethanolamine (n-C16:0); Palmitate; 3-Oxooctodecanoyl-ACP; 3-Hydroxyoctodecanoyl-ACP; (R)-3-Hydroxybutanoate; L-Histidinal; D-Ribulose 1,5-bisphosphate; 1,2-diisotetradecanoyl-sn-glycerol 3-phosphate; Dianteisopentadecanoylphosphatidylglycerophosphate; L-3-Cyanoalanine; gamma-Glutamyl-beta-cyanoalanine; 1-Acyl-sn-glycero-3-phosphoglycerol hexadec-9-enoyl; N-Acetyl-D-glucosamine(anhydrous)N-Acetylmuramyl-tetrapeptide; N-Acetyl-D-glucosamine; 1,6-anhydrous-N-Acetylmuramyl-tetrapeptide; 2-Acyl-sn-glycero-3-phosphoglycerol dodecanoyl; (R)-3-Hydroxyacyl-[acyl-carrier protein]; 2,5-Diamino-6-(5'-phosphoribosylamino)-4-pyrimidineone; Dihydrolipoamide; Isobutyryl-CoA; beta-D-Glucose 6-phosphate; L-Lactate; Phenylpyruvate; 2-Hydroxyphenylacetate; Ni2+; 1-hexadecanoyl-sn-glycerol 3-phosphate; O-Succinyl-L-homoserine; Homocysteine; HMA; (2E)-Tetradecenoyl-[acp]; Formamidopyrimidine nucleoside triphosphate; 2,5-Diaminopyrimidine nucleoside triphosphate; Octadecanoyl-ACP; 1-octadecanoyl-sn-glycerol 3-phosphate; 1,2-Diisopentadecanoyl-sn-glycerol; 1,2-diisopentadecanoyl-sn-glycerol 3-phosphate; 2-Methylcitrate; Glycerophosphocholine; Choline; Glyoxalate; Anteisopentadecanoyllipoteichoic acid (n=24), linked, unsubstituted; Anteisopentadecanoyllipoteichoic acid (n=24), linked, N-acetyl-D-glucosamine; CDP-1,2-dihexadecanoylglycerol; Phosphatidylglycerophosphate dihexadecanoyl; O-Acetyl-L-homoserine; K+; Decanoyl-ACP; 3-oxododecanoyl-acp; (S)-Hydroxydecanoyl-CoA; (2E)-Decenoyl-CoA; 2-Octaprenyl-3-methyl-5-hydroxy-6-methoxy-1,4-benzoquinone; HMG-CoA; 3-Methylglutaconyl-CoA; 5-10-Methenyltetrahydrofolate; hexadecanoyl-acp; Palmitoyl-CoA; 1,2-Diacyl-sn-glycerol dioctadec-11-enoyl; 1,2-dioctadec-11-enoyl-sn-glycerol 3-phosphate; KDO; L-Aspartate4-semialdehyde; Dihydrodipicolinate; 1,2-Diacyl-sn-glycerol dihexadecanoyl; 1,2-dihexadecanoyl-sn-glycerol 3-phosphate; (S)-3-Hydroxydodecanoyl-CoA; Glycerate; Tartronate semialdehyde; Gly-Tyr; L-Tyrosine; CDP-1,2-dioctadec-11-enoylglycerol; Phosphatidylglycerophosphate dioctadec-11-enoyl; 1-Pyrroline-5-carboxylate; 2-octadecanoyl-sn-glycerol 3-phosphate; ocdca; fa3coa; 1-isopentadecanoyl-sn-glycerol 3-phosphate; 3-oxotetradecanoyl-acp; Urate; Isocitrate; Isopentenyldiphosphate; all-trans-Hexaprenyl diphosphate; all-trans-Heptaprenyl diphosphate; N-Carbamoyl-L-aspartate; L-Methionine; Aminoacetone; 2-Oxopropanal; Succinyl-CoA.

Boundary reactions, cytosol, leaves the system: L-Homoserine; Guanosine 5'-triphosphate,3'-diphosphate; L-Malate; 2-Acyl-sn-glycero-3-phosphoethanolamine octadec-11-enoyl; IDP; tRNA-Glu; L-Glutamyl-tRNA-Glu; Heme; Farnesyldiphosphate; hemeO; Methylisocitrate; 3-Methyl-1-hydroxybutyl-TPP; S-(3-Methylbutanoyl)-dihydrolipoamide-E; FMN; Sedoheptulose 1,7-bisphosphate; Undecaprenyl-diphospho-N-acetylmuramoyl-(N-acetylglucosamine)-L-alanyl-D-glutamyl-L-lysyl-D-alanyl-D-alanine; Undecaprenyl-diphospho-N-acetylmuramoyl-(N-acetylglucosamine)-L-alanyl-D-glutaminyl-L-lysyl-D-alanyl-D-alanine; 5-Aminolevulinate; Malonyl-CoA; 1,2-dioctadecanoyl-sn-glycerol 3-phosphate; Gly-Gln; Benzamide; Benzoate; Phosphopantetheine; Deoxyadenosine; 1,6-anhydrous-N-Acetylmuramate; MurNAc 6-phosphate; Phosphoribosyl-AMP; phosphoribosylformiminoaicar-phosphate; 2-Keto-3-deoxy-6-phosphogluconate; Precorrin 2; Sirohydrochlorin; 2-Acyl-sn-glycero-3-phosphoethanolamine tetradecanoyl; Myristic acid; L-Isoleucine; 11-methyl-3-hydroxy-dodecanoyl-ACP; 11-methyl-trans-dodec-2-enoyl-ACP; Tetrahydrobiopterin; Dihydrobiopterin; (S)-3-Hydroxyhexadecanoyl-CoA; (2E)-Hexadecenoyl-CoA; Mevalonic acid; D-Glucosamine phosphate; 2,3-Dihydroxy-3-methylvalerate; (R)-3-Hydroxy-3-methyl-2-oxopentanoate; 4--1-D-Ribitylamino-5-aminouracil; 6-7-Dimethyl-8--1-D-ribityllumazine; Diisohexadecanoylphosphatidylethanolamine; S-Ribosylhomocysteine; ala-L-Thr-L; L-Threonine; 6-methyl-3-hydroxy-octanoyl-ACP; 6-methyl-trans-oct-2-enoyl-ACP; D-Alanine; D-Glutamate; 2-Oxobutyrate; 2-Acyl-sn-glycero-3-phosphoethanolamine (n-C18:0); L-Glutamate1-semialdehyde; ribose-5-phosphate; RNA transcription; 3-Dehydroshikimate; (2E)-Decenoyl-[acp]; Acrylyl-CoA; 2-Octaprenyl-3-methyl-5-hydroxy-6-methoxy-1,4-benzoquinol; D-Tagatose 6-phosphate; D-Tagatose 1,6-biphosphate; 4-Guanidinobutanamide; 4-Guanidinobutanoate; Xanthosine; D-Ribose; 5-Phosphoribosylamine; 2-phospho-4--cytidine5-diphospho-2-C-methyl-D-erythritol; 2-C-methyl-D-erythritol2-4-cyclodiphosphate; (R)-3-hydroxy-cis-dodec-5-enoyl-[acyl-carrier protein]; trans-3-cis-5-dodecenoyl-[acyl-carrier protein]; Hydroxypyruvate; CDP-1,2-dioctadecanoylglycerol; phosphoribulosylformimino-AICAR-phosphate; CDP-1,2-dianteisoheptadecanoylglycerol; Dianteisoheptadecanoylphosphatidylserine; R-3-hydroxypalmitoyl-acyl-carrierprotein-; 3-oxohexadecanoyl-acp; N-Acetyl-D-glucosamine 6-phosphate; apo-ACP; 2-keto-3-deoxygluconate; HCN; Thiocyanate; 4-Imidazolone-5-propanoate; N-Formimino-L-glutamate; Adenosine; L-Valine; D-Lactate; two linked disacharide pentapeptide and tetrapeptide murein units (uncrosslinked, middle of chain); Biotinyl-5-AMP; Apo-[carboxylase]; Glycogen; 1-Acyl-sn-glycero-3-phosphoglycerol octadecanoyl; Deoxyuridine; dUMP; (R)-3-hydroxy-cis-vacc-11-enoyl-[acyl-carrier protein]; trans-3-cis-11-vacceoyl-[acyl-carrier protein]; Gly-Cys; 1-tetradec-7-enoyl-sn-glycerol 3-phosphate; tetradecenoate; Cytochrome c2+; Cytochrome c3+; 4-Hydroxybenzoate; Solanesyl diphosphate; Nonaprenyl-4-hydroxybenzoate; applipoprotein; phosphatidylethanolamine dihexadecanoyl; Lipoprotein; 1,2-didodecanoyl-sn-glycerol 3-phosphate; CDP-1,2-didodecanoylglycerol; 2-hexadec-9-enoyl-sn-glycerol 3-phosphate; O2-; 14-methyl-3-hydroxy-hexa-decanoyl-ACP; 14-methyl-trans-hexa-dec-2-enoyl-ACP; D-3-Hydroxydodecanoyl-[acp]; 3-Oxoadipate; 3-Oxoadipyl-CoA; Agmatine; CoproporphyrinogenIII; ProtoporphyrinogenIX; beta-D-Glucose 1-phosphate; Aminoacetaldehyde; Carnitine; Toxopyrimidine; 4-Amino-5-phosphomethyl-2-methylpyrimidine; Xylose; Acetyl-maltose; Ala-Gln; UDP-2,3-bis(3-hydroxytetradecanoyl)glucosamine; Lipid X; Mercaptopyruvate; Phosphatidylglycerol dihexadecanoyl; 2-Acyl-sn-glycero-3-phosphoglycerol hexadecanoyl; Maltohexaose; Nicotinamide ribonucleotide; N-Ribosylnicotinamide; Ala-Leu; L-Leucine; dUTP; dUDP; O-Phospho-L-homoserine; N2-Succinyl-L-arginine; L-Lysine; L-beta-Lysine; 4--cytidine5-diphospho-2-C-methyl-D-erythritol; phosphatidylserine didodecanoyl.

Boundary reactions, cytosol, leaves the system: phosphatidylethanolamine didodecanoyl; 3-Phosphoglycerate; gly-glu-L; Inositol 3-phosphate; D-Galacturonate; D-Tagaturonate; 5-O--1-Carboxyvinyl-3-phosphoshikimate; 15-methyl-3-hydroxy-hexa-decanoyl-ACP; 15-methyl-trans-hexa-dec-2-enoyl-ACP; Geranoyl-CoA; Isohexenyl-glutaconyl-CoA; fa12; fa12coa; UDP-galactose; AppppA; BIOT; tRNA(Pro); L-Prolyl-tRNA(Pro); 1-Acyl-sn-glycero-3-phosphoethanolamine tetradecanoyl; Neu5Ac; N-Acetyl-D-mannosamine; Protein biosynthesis; Tetradecenoyl-CoA; n-acetylglutamyl-phosphate; Dianteisopentadecanoylphosphatidylethanolamine; Decanoyl-CoA; UDP-N-acetylmuramoyl-L-alanyl-D-glutamate; UDP-N-acetylmuramoyl-L-alanyl-D-gamma-glutamyl-meso-2-6-diaminopimelate; dTMP; (R)-3-hydroxy-cis-palm-9-eoyl-[acyl-carrier protein]; trans-3-cis-9-palmitoleoyl-[acyl-carrier protein]; GDP-L-rhamnose; GDP-4-oxo-L-rhamnose; phosphatidylethanolamine dihexadec-9enoyl; 4-Oxobutanoate; Oxopent-4-enoate; 1-Hydroxy-2-methyl-2-butenyl 4-diphosphate; DMAPP; Phosphatidylglycerophosphate dioctadecanoyl; Phosphatidylglycerol dioctadecanoyl; L-Kynurenine; 2-Acyl-sn-glycero-3-phosphoglycerol octadecanoyl; Oxalate; Phosphatidylglycerophosphate ditetradec-7-enoyl; Phosphatidylglycerol ditetradec-7-enoyl; 1-Acyl-sn-glycero-3-phosphoglycerol tetradec-7-enoyl; Allantoin; (R)-3-Hydroxydecanoyl-[acyl-carrier protein]; 3-oxodecanoyl-acp; D-erythro-imidazol-glycerol-phosphate; Diisoheptadecanoylphosphatidylglycerophosphate; Diisoheptadecanoylphosphatidylglycerol; 1,2-dihexadec-9-enoyl-sn-glycerol 3-phosphate; Guanine; Imidazole acetaldehyde; 4-Imidazoleacetate; 1,2-dianteisopentadecanoyl-sn-glycerol 3-phosphate; D-3-Hydroxyhexanoyl-[acp]; 6-Phospho-D-gluconate; 5-Formyltetrahydrofolate; L-Tryptophan; 5'-Phosphoribosyl-4-carboxy-5-aminoimidazole; SAICAR; N-Acetyl-D-glucosamine(anhydrous)N-Acetylmuramyl-tripeptide; L-alanine-D-glutamate-meso-2,6-diaminoheptanedioate; N-Acetyl-D-glucosamine(anhydrous)N-Acetylmuramic acid; trans,trans,cis-Geranylgeranyl diphosphate; Glutaryl-CoA; Crotonyl-CoA; D-Xylulose5-phosphate; 3-Isopropylmalate; 2-Isopropylmaleate; 2-isopropyl-3-oxosuccinate; 1,2-Diisohexadecanoyl-sn-glycerol; 2-Acyl-sn-glycero-3-phosphoglycerol tetradec-7-enoyl; Butyryl-CoA; Propionyl phosphate; Uracil; 1,2-Diacyl-sn-glycerol dioctadecanoyl; Gly-Leu; 2-hexadecanoyl-sn-glycerol 3-phosphate; Acetyl-ACP; L-Methionine S-oxide; Amylotriose; Undecaprenyl-diphospho-N-acetylmuramoyl-(N-acetylglucosamine)-L-alanyl-gamma-D-glutamyl-L-lysyl-D-alanyl-D-alanine; Undecaprenyl-diphospho-N-acetylmuramoyl-(N-acetylglucosamine)-L-alanyl-D-isoglutaminyl-L-lysyl-D-alanyl-D-alanine; Carbamoylphosphate; Adenosine 3-5-bisphosphate; Glycerone; S-(2-Methylbutanoyl)-dihydrolipoamide-E; UDP-N-acetylmuramoyl-L-alanine; FAICAR; 2-Phospho-D-glycerate; ala-L-glu-L; Protocatechuate; Hexadecenoyl-CoA; Cytosine; 5-phosphoribosyl-5-carboxyaminoimidazole; Cys-Gly; 2-Acyl-sn-glycero-3-phosphoglycerol tetradecanoyl; N-Formyl-GAR; GAR; Diisopentadecanoylphosphatidylserine; Diisopentadecanoylphosphatidylethanolamine; ala-L-asp-L; Inositol 4-phosphate; 2-Octaprenyl-3-methyl-6-methoxy-1,4-benzoquinone; Formamide; UDP-3-O-(beta-hydroxymyristoyl)-D-glucosamine; Methacrylyl-CoA; D-erythro-3-Methylmalate; ADPribose; 3-Oxodecanoyl-CoA; 4MOP; D-Fructose; (3S)-3-Hydroxyadipyl-CoA; Octanoyl-ACP; 1-Acyl-sn-glycero-3-phosphoethanolamine dodecanoyl; L-Lactaldehyde; 3-Hydroxy-3-(4-methylpent-3-en-1-yl)glutaryl-CoA; 7-Methyl-3-oxo-6-octenoyl-CoA; 8-Amino-7-oxononanoate; 7-8-Diaminononanoate; N-Succinyl-L-glutamate; Octadecenoyl-ACP; Dianteisopentadecanoylphosphatidylglycerol; N-5-phosphoribosyl-anthranilate; 1-(2-carboxyphenylamino)-1-deoxyribulose 5-phosphate; Ethanol; 13-methyl-3-hydroxy-tetra-decanoyl-ACP; 13-methyl-trans-tetra-dec-2-enoyl-ACP; phosphoserine; Thiamin; 1,2-Diisoheptadecanoyl-sn-glycerol; 1,2-diisoheptadecanoyl-sn-glycerol 3-phosphate; fa1coa; 1-isotetradecanoyl-sn-glycerol 3-phosphate; gamma-Glutamyl-3-aminopropiononitrile; R-3-Hydroxyoctadecanoyl-acyl-carrierprotein-; trans-octadec-2-enoyl-[acyl-carrier protein]; Acetoacetate; Fumarylacetoacetate; Dianteisoheptadecanoylphosphatidylglycerophosphate; Dianteisoheptadecanoylphosphatidylglycerol; 3-Oxopalmitoyl-CoA; Precorrin 1; 2-Oxo-3-hydroxy-4-phosphobutanoate; N-Carbamoylputrescine; Putrescine; phosphatidylserine dihexadecanoyl.

Boundary reactions, cytosol, leaves the system: 10-methyl-3-hydroxy-dodecanoyl-ACP; 10-methyl-trans-dodec-2-enoyl-ACP; 2-Acyl-sn-glycero-3-phosphoglycerol octadec-11-enoyl; (2E)-Hexenoyl-[acp]; Deamido-NAD; Isovaleryl-CoA; Dimethylacryloyl-CoA; Phosphatidylglycerophosphate ditetradecanoyl; Phosphatidylglycerol ditetradecanoyl; 5-Amino-6--5-phosphoribosylaminouracil; 2-Octaprenyl-6-methoxy-1,4-benzoquinol; 2-Octaprenyl3-methyl-6-methoxy- 1,4-benzoquinol; Isopentadecanoyllipoteichoic acid (n=24), linked, unsubstituted; Isopentadecanoyllipoteichoic acid (n=24), linked, N-acetyl-D-glucosamine; Propionyladenylate; UppppU; 1-Acyl-sn-glycero-3-phosphoglycerol hexadecanoyl; Butyrate; NO; Nitrate; (S)-Hydroxyoctanoyl-CoA; 1-isohexadecanoyl-sn-glycerol 3-phosphate; 6-phospho-D-glucono-1-5-lactone; Oxidized glutathione; UDP-3-O-(beta-hydroxymyristoyl)-N-acetylglucosamine; Farnesylfarnesylgeraniol; 3-Octaprenyl-4-hydroxybenzoate; Sedoheptulose7-phosphate; 1,2-Dianteisopentadecanoyl-sn-glycerol; PAN; 1,6-anhydrous-N-Acetylmuramyl-tripeptide; L-Methionine (R)-S-oxide; Aminoethanol; CMP-KDO; 3-Oxododecanoyl-CoA; 4-Hydroxy-L-threonine; D-Altronate; Cobinamide; Adenosyl cobinamide; 4-Hydroxy-2-oxoglutarate; UDP-N-acetylglucosamine enolpyruvate; Zn2+; 9-methyl-3-hydroxy-decanoyl-ACP; 9-methyl-trans-dec-2-enoyl-ACP; N-Pantothenoylcysteine; D-mannose-6-phosphate; 2-Acyl-sn-glycero-3-phosphoethanolamine tetradec-7-enoyl; deoxyribose-5-phosphate; Thyminose; 1-Acyl-sn-glycero-3-phosphoethanolamine hexadecanoyl; Lipoylprotein; S-Aminomethyldihydrolipoylprotein; Oxidizedferredoxin; Reducedferredoxin; Diisotetradecanoylphosphatidylethanolamine; Mn2+; (2E)-Tetradecenoyl-CoA; Melibiose; Propionate; fa1; Geranylgeranyl diphosphate; pendp; Melitose; Sucrose; Phosphatidylglycerophosphate didodecanoyl; Phosphatidylglycerol didodecanoyl; 5'-Phosphoribosylformylglycinamidine; AIR; 4-Hydroxy-2-oxovalerate; 1-Acyl-sn-glycero-3-phosphoglycerol dodecanoyl; Hg2+; trans-Octodec-2-enoyl-ACP; 2-tetradecanoyl-sn-glycerol 3-phosphate; Diisotetradecanoylphosphatidylglycerophosphate; Diisotetradecanoylphosphatidylglycerol; CDP-1,2-diisoheptadecanoylglycerol; Diisoheptadecanoylphosphatidylserine; Undecaprenyl diphospho N-acetyl-glucosamine; Hg; phosphatidylserine dioctadec-11-enoyl; Ala-Ala; UDP-N-acetylmuramoyl-L-alanyl-gamma-D-glutamyl-L-lysine; glutaredoxin (reduced); glutaredoxin (oxidized); ADC; Lauroyl-KDO2-lipid IV(A); kdo2-lipid iva; Calomide; (S)-Hydroxyhexanoyl-CoA; 3-Oxohexanoyl-CoA; 2-Phosphoglycolate; Glycolate; Fe2+; fe3; Chitobiose; 4a-Hydroxytetrahydrobiopterin; Glycerophosphoserine; dAMP; D-glucose-6-phosphate; Tetradecenoyl-ACP; 2-Octaprenylphenol; 1-anteisoheptadecanoyl-sn-glycerol 3-phosphate; Peptide-L-methionine; Peptide-L-methionine (R)-S-oxide; D-Mannonate; D-Fructuronate; 4-Aminobutanal; GABA; fa11; Ala-His; 3-Phosphonooxypyruvate; D-Galactose 1-phosphate; Dianteisoheptadecanoylphosphatidylethanolamine; Dihydrolipolprotein; KDO-lipid IV(A); Gly-Met; (2E)-Hexadecenoyl-[acp]; 4-methyl-3-hydroxy-hexanoyl-ACP; 4-methyl-trans-hex-2-enoyl-ACP; 1-Acyl-sn-glycero-3-phosphoethanolamine tetradec-7-enoyl; Pantoate; 2-Dehydropantoate; cis-Aconitate; D-Glucosamine1-phosphate; N-Acetyl-D-glucosamine1-phosphate; Stearoyllipoteichoic acid (n=24), linked, unsubstituted; Stearoyllipoteichoic acid (n=24), linked, N-acetyl-D-glucosamine; fa3; Siroheme; L-2-Amino-acetoacetate; Dethiobiotin; N-Acetyl-D-galactosamine 6-phosphate; D-Galactosamine 6-phosphate; Stachyose; phosphatidylserine ditetradec-7-enoyl; phosphatidylethanolamine ditetradec-7-enoyl; dTDP-rhamnose; D-Glyceraldehyde; 1-hexadec-9-enoyl-sn-glycerol 3-phosphate; TRHL; 1-Acyl-sn-glycero-3-phosphoglycerol tetradecanoyl; Isohexadecanoyllipoteichoic acid (n=24), linked, unsubstituted; Isohexadecanoyllipoteichoic acid (n=24), linked, N-acetyl-D-glucosamine; Citrulline; 2-tetradec-7-enoyl-sn-glycerol 3-phosphate; (R)-3-Hydroxybutanoyl-CoA; three disacharide linked murein units (tetrapeptide crosslinked tetrapeptide (A2pm->D-ala) & tetrapeptide corsslinked tetrapeptide (A2pm->D-ala)) (middle of chain); three disacharide linked murein units (tetrapeptide crosslinked tetrapeptide (A2pm->D-ala), one uncrosslinked tetrapaptide) (middle of chain); two disacharide linked murein units, pentapeptide crosslinked tetrapeptide (A2pm->D-ala) (middle of chain); 1,2-Diacyl-sn-glycerol didodecanoyl.

Boundary reactions, cytosol, leaves the system: Dihydrofolate; Folate; 2-Oxo-3-hydroxyisovalerate; L-Rhamnose; L-Rhamnulose; cis-2-Methylaconitate; (S)-3-Hydroxytetradecanoyl-CoA; met-L-ala-L; 2-Octaprenyl-6-hydroxyphenol; Acetol; XDP; L-Glutamate5-semialdehyde; Acrylate; Acrylamide; Cyanate; Carbamate; GppppG; 5-Hydroxyisourate; 5-Hydroxy-2-oxo-4-ureido-2,5-dihydro-1H-imidazole-5-carboxylate; Tartrate; Palmitoyl-ACP; Geranyldiphosphate; Vitamin B12; Undecaprenyl-diphospho-N-acetylmuramoyl-(N-acetylglucosamine)-L-alanyl-D-glutaminyl-meso-2,6-diaminopimeloyl-D-alanyl-D-alanine; Citrate; phosphatidylethanolamine dioctadec-11-enoyl; UDP-N-acetylmuramoyl-L-alanyl-D-glutamyl-6-carboxy-L-lysyl-D-alanyl- D-alanine; beta-D-Glucose; Peptidoglycan polymer (n-1 subunits); Bactoprenyl diphosphate; Peptidoglycan polymer (n subunits); 2-Acyl-sn-glycero-3-phosphoethanolamine hexadec-9-enoyl; Pantetheine; dITP; dIMP; dIDP; beta-Alanine; 3-Aminopropanal; (2E)-Hexenoyl-CoA; 4-Nitrophenyl phosphate; PNP; Diisoheptadecanoylphosphatidylethanolamine; (R)-3-hydroxy-cis-myristol-7-eoyl-[acyl-carrier protein]; trans-3-cis-7-myristoleoyl-[acyl-carrier protein]; Deoxyinosine; L-Rhamnulose 1-phosphate; Acetamide; Pimeloyl-CoA; Decanoate; tetrahydrodipicolinate; N-Succinyl-L-2-amino-6-oxopimelate; 2-Acetamido-5-oxopentanoate; Indole-3-acetamide; Indoleacetate; Propanal; Optal; Phosphatidylglycerol dioctadec-11-enoyl; Myristoyllipoteichoic acid (n=24), linked, unsubstituted; Myristoyllipoteichoic acid (n=24), linked, N-acetyl-D-glucosamine; Protein dithiol; Protein disulfide; Cystathionine; Allophanate; Diisopentadecanoylphosphatidylglycerol; 2-Aceto-2-hydroxybutanoate; 1-Acyl-sn-glycero-3-phosphoglycerol octadec-11-enoyl; L-Lyxulose; L-Lyxose; Glucuronate; 1,2-Diisotetradecanoyl-sn-glycerol; N-Formylkynurenine; Protoporphyrin; 3-Oxotetradecanoyl-CoA; ALCTT; (R)-S-Lactoylglutathione; 5-Amino-6--5-phosphoribitylaminouracil; 3-oxoadipate-enol-lactone; gly-asn-L; Isotetradecanoyllipoteichoic acid (n=24), linked, unsubstituted; Isotetradecanoyllipoteichoic acid (n=24), linked, N-acetyl-D-glucosamine; Ornithine; 2-Acyl-sn-glycero-3-phosphoglycerol hexadec-9-enoyl; Octadecenoyl-CoA; Pretyrosine; 1,2-Diacyl-sn-glycerol ditetradecanoyl; THF-L-glutamate; Maltoheptaose; N-Succinyl-L-2,6-diaminopimelate; 2-Octaprenyl-6-methoxyphenol; 1,2-Diacyl-sn-glycerol dihexadec-9-enoyl; Manninotriose; 3-Ketoglutaryl-ACP-methyl-ester; 3-Hydroxyglutaryl-ACP-methyl-ester; alpha-L-Rhamnose; beta-L-Rhamnose; (2R,5Z)-4-methyl-5-[2-(phosphonatooxy)ethylidene]-2,5-dihydro-1,3-thiazole-2-carboxylate; O-[S-(6-methoxycarbonylhexanoyl)pantetheine-4'-phosphoryl]-L-serine(1-) residue; Methanol; 7-Hydroxy-7-oxoheptanoyl-[acyl-carrier protein]; 8-amino-2,12,12-trihydroxy-4,4a,5a,6,9,10,11,11a,12,12a-decahydro-[1,3,2]dioxaphosphinino[4',5':5,6]pyrano[3,2-g]pteridine 2-oxide; Thiocarboxylated-MPT-synthases; Molybdopterin; C-terminal Gly-Gly residue; MPT-Synthases [c0]; Carboxyadenylated-MPT-synthases; A(H2); an oxidized electron carrier; (8S)-3',8-cyclo-7,8-dihydroguanosine 5'-triphosphate; Enoylpimeloyl-ACP-methyl-esters; (2S,4S)-4-Hydroxy-2,3,4,5-tetrahydrodipicolinate; 3-hydroxypimeloyl-ACP-methyl-esters; Molybdate; 5'-O-{[({[(5aR,8R,9aR)-2-amino-4-oxo-6-sulfanyl-7-sulfido-3,5,5a,8,9a,10-hexahydro-4H-pyrano[3,2-g]pteridin-8-yl]methoxy}phosphinato)oxy]phosphinato}adenosine; Mo-molybdopterin; Iminoglycine; C-terminal Gly-NH-CH(2)-C(O)SH residue; Enoylglutaryl-ACP-methyl-esters; Glutaryl-ACP-methyl-esters; Reduced-Flavoproteins; Cbi(II); Oxidized-Flavoproteins; bis(molybdenum cofactor); bis(guanylyl molybdopterin) cofactor; 4-O-Phospho-alpha-Kdo-(2->6)-lipid IVA; (2S)-2-amino-5-[(3-aminopropyl)amino]pentanoate; Spermidine; cis-3-Decenoyl-[acyl-carrier protein]; MCD; Malonyl-acp-methyl-ester; 2,5-diamino-6-ribitylamino-4(3H)-pyrimidinone 5'-phosphate; CO; FMNH2; DMAP; 3,3,4,5-tetramethyl-7-[(2S,3S,4R)-2,3,4-trihydroxy-5-(phosphonatooxy)pentyl]-2,3-dihydro-1H,7H-naphtho[1,8-fg]pteridine-9,11(8H,10H)-dione; 3-Ketopimeloyl-ACP-methyl-esters; Allysine; Adenylated-ThiS-Proteins; (S)-(+)-allantoin; MGD; 2-(2-Carboxy-4-methylthiazol-5-yl)ethyl phosphate; Cytochrome-C-red; Cytochrome-C-ox; Hydracrylic acid; Base Q; 7-Cyano-7-deazaguanine; (2Z)-3-(carbamoylamino)prop-2-enoate; (2Z)-3-aminoprop-2-enoate; (2Z)-3-(carbamoylamino)prop-2-eneperoxoic acid; (2Z)-3-aminoprop-2-eneperoxoic acid; (2R)-2-azaniumyl-4-{[(2R)-2-azaniumyl-2-carboxylatoethyl]sulfanyl}butanoate.

Boundary reactions, cytosol, leaves the system: 2-Octaprenyl-6-methoxy-1,4-benzoquinone; 2-Dehydro-3-deoxy-D-galactonate 6-phosphate; galacturonate; Oxidized-flavodoxins; Reduced-flavodoxins; Gcv-H; N(6)-octanoyl-L-lysine residue; (R)-Allantoin; 2-Oxo-6-aminocaproate; delta1-Piperideine-2-carboxylate; L-2-Amino-6-oxopimelate; Mg; 2-Amino-3-carboxymuconate semialdehyde; Formaldehyde; 5-Aminopentanoate; DNA; Protein; mRNA; Cl-; Co2+; Stearoylcardiolipin (B. subtilis); core oligosaccharide lipid A; Dimethylbenzimidazole; H+; ATP; ADP; H2O; Phosphate; 1,3-Propanediol; 3-Hydroxypropanal; Gulonate; 3-Dehydro-L-gulonate; D-arabino-6-Phospho-hex-3-ulose; 5-Aminopentanamide; 3-Sulfinoalanine; 3-Sulfinopyruvate; D-Aspartate; (E)-Cinnamate; D-methylmalonyl-CoA; Allantoate; Ureidoglycine; L-Fuculose; L-Fuculose1-phosphate; Salicylaldehyde; SALC; 6-O-phosphonato-beta-D-fructofuranose; 1,2-Dihydroxycyclohexa-3,5-diene-1-carboxylate; GLCN; D-Xylonolactone; Ribose 1-phosphate; cis-1,2-dihydroxybenzoate; alpha-D-Ribose 5-phosphate; L-Pipecolate; delta1-Piperideine-6-L-carboxylate; Glutaconyl-1-CoA; Thymine; deoxyribose-1-phosphate; L-Iditol; L-Sorbose; Dulcose; Ureidoglycolate; 4-Hydroxybutanoate; 4-Hydroxybutyryl-CoA; N-formyl-L-glutamate; Butanoylphosphate; N-Formyl-L-glutamate; GLUM; 4-Hydroxyphenylacetaldehyde; Benzaldehyde; PLCT; 2-Hydroxyglutarate; 2-Hydroxyglutaryl-CoA; deoxyribose 1-phosphate; (2S)-2-hydroxy-2-methyl-3-oxobutanoate; (1S,2S)-2-hydroxy-1-methylpropane-1,2,3-tricarboxylate; D-Citramalate; Citraconate; 2-Amino-acetoacetate; [Pyruvate kinase] phosphate; [Pyruvate kinase]; (1E)-1-methylprop-1-ene-1,2,3-tricarboxylate; alpha-D-Galactose; 5-Oxopentanoate; Glutarate; L-2-Aminoadipate; 2-Oxoadipate; Muconolactone; 1-O-phosphonato-D-mannitol; D-Mannitol; cis,cis-Muconate; gamma-glutamyl-putrescine; gamma-glutamyl-gamma-butyraldehyde; Dimethylglycine; Sarcosine; alpha,omega-Diamine; omega-Aminoaldehyde; 5-Formiminotetrahydrofolate; (4S,5S)-4,5-Dihydroxy-2,6-dioxohexanoate; Butanal; DKDI; 5-Deoxy glucuronic acid; D-Lysine; gamma-L-Glutamylputrescine; L-Rhamnonate; 2-Dehydro-3-deoxy-L-rhamnonate; 3'-AMP; (+/-)-trans-Acenaphthene-1,2-diol; Acenaphthoquinone; Cadaverine; Hydrouracil; D-Xylono-1,4-lactone; (2R,3S,4R)-2,3,4,5-tetrahydroxypentanoate; L-Rhamnofuranose; L-Rhamno-1,4-lactone; D-Galactono-1,4-lactone; Lactose-6-phosphate; 6-Phospho-D-galactose; 2,5-Dioxopentanoate; cis-1,2-Dihydronaphthalene-1,2-diol; 1,2-Naphthalenediol; 2-Dehydro-3-deoxy-D-galactonate; 3-Ureidopropanoate; Naphthalene; [Isocitrate dehydrogenase (NADP+)]; [Isocitrate dehydrogenase (NADP+)] phosphate.

Boundary reactions, extracellular, leaves the system: H+; Fumarate; Succinate; Pb; PPi; L-Proline; Na+; Cd2+; Cbl; Inosine; L-Glutamate; Cytidine; Ca2+; Cu2+; Thymidine; (R)-3-Hydroxybutanoate; NH3; Ni2+; K+; Glycerol; Phosphate; Deoxyadenosine; Uridine; Palmitate; D-Glucose; Deoxycytidine; Carnitine; Xylose; L-Aspartate; L-Alanine; XAN; Allantoin; Heme; D-Alanine; Galactose; Cytosine; Glycine; Thiamin; Acetoacetate; Butyrate; L-Lactate; Zn2+; Sulfate; BET; Myristic acid; Mn2+; Guanosine; Hg2+; Vitamin B12; Choline; Uracil; ocdca; Adenine; Calomide; H2O; Mg; fe3; O2; Methanol; CO2; Enterobactin; Fe-enterochlin.